One subsystem of Path2Models BMID000000142291, a genome-scale metabolic model of Chlamydophila psittaci (strain RD1): 18 reactions and 20 genes.
The model assigns no subsystems; reactions are grouped by the KEGG pathway of their KEGG reaction, so a group may be only a fragment of its pathway. Arrows are two-way because the pipeline did not curate directions.

- H(+) + malonyl-CoA(5-) + ADP + phosphate ⇌ acetyl-CoA(4-) + ATP + bicarbonate in the intracellular. Acetyl-CoA:carbon-dioxide ligase (ADP-forming) (EC 6.4.1.2), encoded by Cpsi_3421 or Cpsi_3731 or Cpsi_5461 or Cpsi_5471.
- dihydrolipoylprotein + acetyl-CoA(4-) ⇌ CoA + [Dihydrolipoyllysine-residue acetyltransferase] S-acetyldihydrolipoyllysine in the intracellular. acetyl-CoA:enzyme N6-(dihydrolipoyl)lysine S-acetyltransferase (EC 2.3.1.12), encoded by Cpsi_4681 or Cpsi_4691 or Cpsi_4701 or Cpsi_9191.
- H(+) + [Dihydrolipoyllysine-residue acetyltransferase] S-acetyldihydrolipoyllysine + Thiamine diphosphate ⇌ 2-Hydroxyethyl-ThPP + Enzyme N6-(lipoyl)lysine in the intracellular. R03270 (EC 1.2.4.1), encoded by Cpsi_4691 or Cpsi_4701 or Cpsi_4681 or Cpsi_9191.
- H(+) + H(+) + pyruvate + Thiamine diphosphate ⇌ CO(2) + 2-Hydroxyethyl-ThPP in the intracellular. pyruvate:thiamin diphosphate acetaldehydetransferase (decarboxylating) (EC 1.2.4.1, 2.2.1.6, 4.1.1.1), encoded by Cpsi_4691 or Cpsi_4701 or Cpsi_4681 or Cpsi_9191.
- H(+) + oxaloacetate + GTP ⇌ CO(2) + GDP(2-) + phosphoenolpyruvate in the intracellular. GTP:oxaloacetate carboxy-lyase (adding GTP;phosphoenolpyruvate-forming) (EC 4.1.1.32), encoded by Cpsi_9011.
- H(+) + CO(2) + phosphoenolpyruvate + IDP ⇌ ITP(3-) + oxaloacetate in the intracellular. ITP:oxaloacetate carboxy-lyase (adding ITP; phosphoenolpyruvate-forming) (EC 4.1.1.32, 4.1.1.49), encoded by Cpsi_9011.
- H(+) + NADH(2-) + oxaloacetate ⇌ NAD(+) + (S)-malate in the intracellular. (S)-malate:NAD+ oxidoreductase (EC 1.1.1.299, 1.1.1.37, 1.1.1.38), encoded by Cpsi_7181.
- H2O + fumarate(2-) ⇌ (S)-malate in the intracellular. (S)-malate hydro-lyase (fumarate-forming) (EC 4.2.1.2), encoded by Cpsi_7331.
- H(+) + oxaloacetate + NADPH ⇌ NADP(+) + (S)-malate in the intracellular. (S)-malate:NADP+ oxidoreductase (EC 1.1.1.299, 1.1.1.82), encoded by Cpsi_7181.
- H(+) + NADH(2-) + Enzyme N6-(lipoyl)lysine ⇌ dihydrolipoylprotein + NAD(+) in the intracellular. enzyme N6-(dihydrolipoyl)lysine:NAD+ oxidoreductase (EC 1.8.1.4), encoded by Cpsi_9191 or Cpsi_2311 or Cpsi_4121 or Cpsi_4131 or Cpsi_3261 or Cpsi_4681 or Cpsi_4691 or Cpsi_4701.
- CO(2) + ADP + phosphoenolpyruvate ⇌ ATP + oxaloacetate in the intracellular. ATP:oxaloacetate carboxy-lyase (transphosphorylating;phosphoenolpyruvate-forming) (EC 4.1.1.49), encoded by Cpsi_9011.
- H(+) + oxaloacetate + phosphate ⇌ CO(2) + H2O + phosphoenolpyruvate in the intracellular. phosphate:oxaloacetate carboxy-lyase (adding phosphate;phosphoenolpyruvate-forming) (EC 4.1.1.31), encoded by Cpsi_9011.
- H(+) + CO(2) + reduced ferredoxin + acetyl-CoA(4-) ⇌ CoA + oxidized ferredoxin + pyruvate in the intracellular. pyruvate:ferredoxin 2-oxidoreductase (CoA-acetylating) (EC 1.2.7.-, 1.2.7.1), encoded by Cpsi_4681 or Cpsi_4691 or Cpsi_4701 or Cpsi_9191.
- pyruvate + ATP ⇌ H(+) + ADP + phosphoenolpyruvate in the intracellular. ATP:pyruvate 2-O-phosphotransferase (EC 2.7.1.40), encoded by Cpsi_6591 or Cpsi_1331.
- pyruvate + ribonucleoside triphosphate ⇌ ribonucleoside diphosphate + phosphoenolpyruvate in the intracellular. NTP:pyruvate O2-phosphotransferase (EC 2.7.1.40), encoded by Cpsi_6591.
- H2O + pyruvate + ATP ⇌ 2 H(+) + AMP + phosphoenolpyruvate + phosphate in the intracellular. ATP:pyruvate,water phosphotransferase (EC 2.7.9.2), encoded by Cpsi_6591.
- CoA + pyruvate ⇌ acetyl-CoA(4-) + formate in the intracellular. Acetyl-CoA:formate C-acetyltransferase (EC 1.97.1.4, 2.3.1.54), encoded by Cpsi_4681 or Cpsi_4691 or Cpsi_4701 or Cpsi_9191.
- succinate(2-) + Ubiquinone ⇌ Ubiquinol + fumarate(2-) in the intracellular. Succinate:ubiquinone oxidoreductase (EC 1.3.5.1), encoded by Cpsi_9531 or Cpsi_9541 or Cpsi_9551.

Genes: Cpsi_4691, Cpsi_4701, Cpsi_4681, Cpsi_9191, Cpsi_6591, Cpsi_1331, Cpsi_2311, Cpsi_4121, Cpsi_4131, Cpsi_3261, Cpsi_9011, Cpsi_7331, Cpsi_7181, Cpsi_3421, Cpsi_3731, Cpsi_5461, Cpsi_5471, Cpsi_9531, Cpsi_9541, Cpsi_9551

Subsystem: Pyruvate metabolism